One subsystem of ecModel_batch (SysBioChalmers/EnzymeConstrained_humanModels), a genome-scale metabolic model of Homo sapiens: 332 reactions and 29 genes (part 2 of 3).

reaction | equation | compartment | EC | gene rule | PMID
(No5) | 8.4175e-07 prot_O00154 [extracellular] + pmet_HMR_6473 [mitochondria] → 5-carboxy-gamma-chromanol [mitochondria] + acetyl-CoA [mitochondria] + AMP [mitochondria] + 2 H+ [mitochondria] + H2O2 [mitochondria] + NADH [mitochondria] + PPi [mitochondria] | several | - | ACOT7 | -
(No6) | 1.5964e-07 prot_O14734 [extracellular] + pmet_HMR_6473 [mitochondria] → 5-carboxy-gamma-chromanol [mitochondria] + acetyl-CoA [mitochondria] + AMP [mitochondria] + 2 H+ [mitochondria] + H2O2 [mitochondria] + NADH [mitochondria] + PPi [mitochondria] | several | - | ACOT8 | -
(No7) | 8.4175e-07 prot_P49753 [extracellular] + pmet_HMR_6473 [mitochondria] → 5-carboxy-gamma-chromanol [mitochondria] + acetyl-CoA [mitochondria] + AMP [mitochondria] + 2 H+ [mitochondria] + H2O2 [mitochondria] + NADH [mitochondria] + PPi [mitochondria] | several | - | ACOT2 | -
(No8) | 4.9017e-08 prot_P30084 [extracellular] + pmet_HMR_6473 [mitochondria] → 5-carboxy-gamma-chromanol [mitochondria] + acetyl-CoA [mitochondria] + AMP [mitochondria] + 2 H+ [mitochondria] + H2O2 [mitochondria] + NADH [mitochondria] + PPi [mitochondria] | several | - | ECHS1 | -
(No9) | 4.6296e-05 prot_Q6PCB7 [extracellular] + pmet_HMR_6473 [mitochondria] → 5-carboxy-gamma-chromanol [mitochondria] + acetyl-CoA [mitochondria] + AMP [mitochondria] + 2 H+ [mitochondria] + H2O2 [mitochondria] + NADH [mitochondria] + PPi [mitochondria] | several | - | SLC27A1 | -
(No10) | 1.4172e-06 prot_P51659 [extracellular] + pmet_HMR_6473 [mitochondria] → 5-carboxy-gamma-chromanol [mitochondria] + acetyl-CoA [mitochondria] + AMP [mitochondria] + 2 H+ [mitochondria] + H2O2 [mitochondria] + NADH [mitochondria] + PPi [mitochondria] | several | - | HSD17B4 | -
(No11) | 1.8769e-05 prot_P55084 [extracellular] + pmet_HMR_6473 [mitochondria] → 5-carboxy-gamma-chromanol [mitochondria] + acetyl-CoA [mitochondria] + AMP [mitochondria] + 2 H+ [mitochondria] + H2O2 [mitochondria] + NADH [mitochondria] + PPi [mitochondria] | several | - | HADHB | -
(No12) | 1.5288e-07 prot_Q16836 [extracellular] + pmet_HMR_6473 [mitochondria] → 5-carboxy-gamma-chromanol [mitochondria] + acetyl-CoA [mitochondria] + AMP [mitochondria] + 2 H+ [mitochondria] + H2O2 [mitochondria] + NADH [mitochondria] + PPi [mitochondria] | several | - | HADH | -
(No13) | 0.0095785 prot_O14975 [extracellular] + pmet_HMR_6473 [mitochondria] → 5-carboxy-gamma-chromanol [mitochondria] + acetyl-CoA [mitochondria] + AMP [mitochondria] + 2 H+ [mitochondria] + H2O2 [mitochondria] + NADH [mitochondria] + PPi [mitochondria] | several | - | SLC27A2 | -
(No14) | 4.6296e-05 prot_Q5K4L6 [extracellular] + pmet_HMR_6473 [mitochondria] → 5-carboxy-gamma-chromanol [mitochondria] + acetyl-CoA [mitochondria] + AMP [mitochondria] + 2 H+ [mitochondria] + H2O2 [mitochondria] + NADH [mitochondria] + PPi [mitochondria] | several | - | SLC27A3 | -
(No15) | 4.6296e-05 prot_Q4L235 [extracellular] + pmet_HMR_6473 [mitochondria] → 5-carboxy-gamma-chromanol [mitochondria] + acetyl-CoA [mitochondria] + AMP [mitochondria] + 2 H+ [mitochondria] + H2O2 [mitochondria] + NADH [mitochondria] + PPi [mitochondria] | several | - | AASDH | -
(No16) | 12.8601 prot_Q15067 [extracellular] + pmet_HMR_6473 [mitochondria] → 5-carboxy-gamma-chromanol [mitochondria] + acetyl-CoA [mitochondria] + AMP [mitochondria] + 2 H+ [mitochondria] + H2O2 [mitochondria] + NADH [mitochondria] + PPi [mitochondria] | several | - | ACOX1 | -
(No17) | 4.6296e-05 prot_Q96CM8 [extracellular] + pmet_HMR_6473 [mitochondria] → 5-carboxy-gamma-chromanol [mitochondria] + acetyl-CoA [mitochondria] + AMP [mitochondria] + 2 H+ [mitochondria] + H2O2 [mitochondria] + NADH [mitochondria] + PPi [mitochondria] | several | - | ACSF2 | -
(No18) | 4.6296e-05 prot_Q6P1M0 [extracellular] + pmet_HMR_6473 [mitochondria] → 5-carboxy-gamma-chromanol [mitochondria] + acetyl-CoA [mitochondria] + AMP [mitochondria] + 2 H+ [mitochondria] + H2O2 [mitochondria] + NADH [mitochondria] + PPi [mitochondria] | several | - | SLC27A4 | -
(No19) | 1.8769e-05 prot_P42765 [extracellular] + pmet_HMR_6473 [mitochondria] → 5-carboxy-gamma-chromanol [mitochondria] + acetyl-CoA [mitochondria] + AMP [mitochondria] + 2 H+ [mitochondria] + H2O2 [mitochondria] + NADH [mitochondria] + PPi [mitochondria] | several | - | ACAA2 | -
(No20) | 4.6296e-05 prot_Q4G176 [extracellular] + pmet_HMR_6473 [mitochondria] → 5-carboxy-gamma-chromanol [mitochondria] + acetyl-CoA [mitochondria] + AMP [mitochondria] + 2 H+ [mitochondria] + H2O2 [mitochondria] + NADH [mitochondria] + PPi [mitochondria] | several | - | ACSF3 | -
(No21) | 8.4175e-07 prot_Q86TX2 [extracellular] + pmet_HMR_6473 [mitochondria] → 5-carboxy-gamma-chromanol [mitochondria] + acetyl-CoA [mitochondria] + AMP [mitochondria] + 2 H+ [mitochondria] + H2O2 [mitochondria] + NADH [mitochondria] + PPi [mitochondria] | several | - | ACOT1 | -
(No22) | 4.5612e-06 prot_Q9UHK6 [extracellular] + pmet_HMR_6473 [mitochondria] → 5-carboxy-gamma-chromanol [mitochondria] + acetyl-CoA [mitochondria] + AMP [mitochondria] + 2 H+ [mitochondria] + H2O2 [mitochondria] + NADH [mitochondria] + PPi [mitochondria] | several | - | AMACR | -
(No2) | 1.5288e-07 prot_Q99714 [extracellular] + pmet_HMR_6472 [mitochondria] → 7-carboxy-gamma-chromanol [mitochondria] + AMP [mitochondria] + 2 H+ [mitochondria] + H2O2 [mitochondria] + NADH [mitochondria] + PPi [mitochondria] + propanoyl-CoA [mitochondria] | several | - | HSD17B10 | -
(No3) | 2.3837e-06 prot_P40939 [extracellular] + pmet_HMR_6472 [mitochondria] → 7-carboxy-gamma-chromanol [mitochondria] + AMP [mitochondria] + 2 H+ [mitochondria] + H2O2 [mitochondria] + NADH [mitochondria] + PPi [mitochondria] + propanoyl-CoA [mitochondria] | several | - | HADHA | -
(No4) | 12.8601 prot_O15254 [extracellular] + pmet_HMR_6472 [mitochondria] → 7-carboxy-gamma-chromanol [mitochondria] + AMP [mitochondria] + 2 H+ [mitochondria] + H2O2 [mitochondria] + NADH [mitochondria] + PPi [mitochondria] + propanoyl-CoA [mitochondria] | several | - | ACOX3 | -
(No5) | 8.4175e-07 prot_O00154 [extracellular] + pmet_HMR_6472 [mitochondria] → 7-carboxy-gamma-chromanol [mitochondria] + AMP [mitochondria] + 2 H+ [mitochondria] + H2O2 [mitochondria] + NADH [mitochondria] + PPi [mitochondria] + propanoyl-CoA [mitochondria] | several | - | ACOT7 | -
(No6) | 1.5964e-07 prot_O14734 [extracellular] + pmet_HMR_6472 [mitochondria] → 7-carboxy-gamma-chromanol [mitochondria] + AMP [mitochondria] + 2 H+ [mitochondria] + H2O2 [mitochondria] + NADH [mitochondria] + PPi [mitochondria] + propanoyl-CoA [mitochondria] | several | - | ACOT8 | -
(No7) | 8.4175e-07 prot_P49753 [extracellular] + pmet_HMR_6472 [mitochondria] → 7-carboxy-gamma-chromanol [mitochondria] + AMP [mitochondria] + 2 H+ [mitochondria] + H2O2 [mitochondria] + NADH [mitochondria] + PPi [mitochondria] + propanoyl-CoA [mitochondria] | several | - | ACOT2 | -
(No8) | 4.9017e-08 prot_P30084 [extracellular] + pmet_HMR_6472 [mitochondria] → 7-carboxy-gamma-chromanol [mitochondria] + AMP [mitochondria] + 2 H+ [mitochondria] + H2O2 [mitochondria] + NADH [mitochondria] + PPi [mitochondria] + propanoyl-CoA [mitochondria] | several | - | ECHS1 | -
(No9) | 4.6296e-05 prot_Q6PCB7 [extracellular] + pmet_HMR_6472 [mitochondria] → 7-carboxy-gamma-chromanol [mitochondria] + AMP [mitochondria] + 2 H+ [mitochondria] + H2O2 [mitochondria] + NADH [mitochondria] + PPi [mitochondria] + propanoyl-CoA [mitochondria] | several | - | SLC27A1 | -
(No10) | 1.4172e-06 prot_P51659 [extracellular] + pmet_HMR_6472 [mitochondria] → 7-carboxy-gamma-chromanol [mitochondria] + AMP [mitochondria] + 2 H+ [mitochondria] + H2O2 [mitochondria] + NADH [mitochondria] + PPi [mitochondria] + propanoyl-CoA [mitochondria] | several | - | HSD17B4 | -
(No11) | 1.8769e-05 prot_P55084 [extracellular] + pmet_HMR_6472 [mitochondria] → 7-carboxy-gamma-chromanol [mitochondria] + AMP [mitochondria] + 2 H+ [mitochondria] + H2O2 [mitochondria] + NADH [mitochondria] + PPi [mitochondria] + propanoyl-CoA [mitochondria] | several | - | HADHB | -
(No12) | 1.5288e-07 prot_Q16836 [extracellular] + pmet_HMR_6472 [mitochondria] → 7-carboxy-gamma-chromanol [mitochondria] + AMP [mitochondria] + 2 H+ [mitochondria] + H2O2 [mitochondria] + NADH [mitochondria] + PPi [mitochondria] + propanoyl-CoA [mitochondria] | several | - | HADH | -
(No13) | 0.0095785 prot_O14975 [extracellular] + pmet_HMR_6472 [mitochondria] → 7-carboxy-gamma-chromanol [mitochondria] + AMP [mitochondria] + 2 H+ [mitochondria] + H2O2 [mitochondria] + NADH [mitochondria] + PPi [mitochondria] + propanoyl-CoA [mitochondria] | several | - | SLC27A2 | -
(No14) | 4.6296e-05 prot_Q5K4L6 [extracellular] + pmet_HMR_6472 [mitochondria] → 7-carboxy-gamma-chromanol [mitochondria] + AMP [mitochondria] + 2 H+ [mitochondria] + H2O2 [mitochondria] + NADH [mitochondria] + PPi [mitochondria] + propanoyl-CoA [mitochondria] | several | - | SLC27A3 | -
(No15) | 4.6296e-05 prot_Q4L235 [extracellular] + pmet_HMR_6472 [mitochondria] → 7-carboxy-gamma-chromanol [mitochondria] + AMP [mitochondria] + 2 H+ [mitochondria] + H2O2 [mitochondria] + NADH [mitochondria] + PPi [mitochondria] + propanoyl-CoA [mitochondria] | several | - | AASDH | -
(No16) | 12.8601 prot_Q15067 [extracellular] + pmet_HMR_6472 [mitochondria] → 7-carboxy-gamma-chromanol [mitochondria] + AMP [mitochondria] + 2 H+ [mitochondria] + H2O2 [mitochondria] + NADH [mitochondria] + PPi [mitochondria] + propanoyl-CoA [mitochondria] | several | - | ACOX1 | -
(No17) | 4.6296e-05 prot_Q96CM8 [extracellular] + pmet_HMR_6472 [mitochondria] → 7-carboxy-gamma-chromanol [mitochondria] + AMP [mitochondria] + 2 H+ [mitochondria] + H2O2 [mitochondria] + NADH [mitochondria] + PPi [mitochondria] + propanoyl-CoA [mitochondria] | several | - | ACSF2 | -
(No18) | 4.6296e-05 prot_Q6P1M0 [extracellular] + pmet_HMR_6472 [mitochondria] → 7-carboxy-gamma-chromanol [mitochondria] + AMP [mitochondria] + 2 H+ [mitochondria] + H2O2 [mitochondria] + NADH [mitochondria] + PPi [mitochondria] + propanoyl-CoA [mitochondria] | several | - | SLC27A4 | -
(No19) | 1.8769e-05 prot_P42765 [extracellular] + pmet_HMR_6472 [mitochondria] → 7-carboxy-gamma-chromanol [mitochondria] + AMP [mitochondria] + 2 H+ [mitochondria] + H2O2 [mitochondria] + NADH [mitochondria] + PPi [mitochondria] + propanoyl-CoA [mitochondria] | several | - | ACAA2 | -
(No20) | 4.6296e-05 prot_Q4G176 [extracellular] + pmet_HMR_6472 [mitochondria] → 7-carboxy-gamma-chromanol [mitochondria] + AMP [mitochondria] + 2 H+ [mitochondria] + H2O2 [mitochondria] + NADH [mitochondria] + PPi [mitochondria] + propanoyl-CoA [mitochondria] | several | - | ACSF3 | -
(No21) | 8.4175e-07 prot_Q86TX2 [extracellular] + pmet_HMR_6472 [mitochondria] → 7-carboxy-gamma-chromanol [mitochondria] + AMP [mitochondria] + 2 H+ [mitochondria] + H2O2 [mitochondria] + NADH [mitochondria] + PPi [mitochondria] + propanoyl-CoA [mitochondria] | several | - | ACOT1 | -
(No22) | 4.5612e-06 prot_Q9UHK6 [extracellular] + pmet_HMR_6472 [mitochondria] → 7-carboxy-gamma-chromanol [mitochondria] + AMP [mitochondria] + 2 H+ [mitochondria] + H2O2 [mitochondria] + NADH [mitochondria] + PPi [mitochondria] + propanoyl-CoA [mitochondria] | several | - | AMACR | -
(No2) | 1.5288e-07 prot_Q99714 [extracellular] + pmet_HMR_6471 [mitochondria] → 9-carboxy-gamma-chromanol [mitochondria] + acetyl-CoA [mitochondria] + AMP [mitochondria] + 2 H+ [mitochondria] + H2O2 [mitochondria] + NADH [mitochondria] + PPi [mitochondria] | several | - | HSD17B10 | -
(No3) | 2.3837e-06 prot_P40939 [extracellular] + pmet_HMR_6471 [mitochondria] → 9-carboxy-gamma-chromanol [mitochondria] + acetyl-CoA [mitochondria] + AMP [mitochondria] + 2 H+ [mitochondria] + H2O2 [mitochondria] + NADH [mitochondria] + PPi [mitochondria] | several | - | HADHA | -
(No4) | 12.8601 prot_O15254 [extracellular] + pmet_HMR_6471 [mitochondria] → 9-carboxy-gamma-chromanol [mitochondria] + acetyl-CoA [mitochondria] + AMP [mitochondria] + 2 H+ [mitochondria] + H2O2 [mitochondria] + NADH [mitochondria] + PPi [mitochondria] | several | - | ACOX3 | -
(No5) | 8.4175e-07 prot_O00154 [extracellular] + pmet_HMR_6471 [mitochondria] → 9-carboxy-gamma-chromanol [mitochondria] + acetyl-CoA [mitochondria] + AMP [mitochondria] + 2 H+ [mitochondria] + H2O2 [mitochondria] + NADH [mitochondria] + PPi [mitochondria] | several | - | ACOT7 | -
(No6) | 1.5964e-07 prot_O14734 [extracellular] + pmet_HMR_6471 [mitochondria] → 9-carboxy-gamma-chromanol [mitochondria] + acetyl-CoA [mitochondria] + AMP [mitochondria] + 2 H+ [mitochondria] + H2O2 [mitochondria] + NADH [mitochondria] + PPi [mitochondria] | several | - | ACOT8 | -
(No7) | 8.4175e-07 prot_P49753 [extracellular] + pmet_HMR_6471 [mitochondria] → 9-carboxy-gamma-chromanol [mitochondria] + acetyl-CoA [mitochondria] + AMP [mitochondria] + 2 H+ [mitochondria] + H2O2 [mitochondria] + NADH [mitochondria] + PPi [mitochondria] | several | - | ACOT2 | -
(No8) | 4.9017e-08 prot_P30084 [extracellular] + pmet_HMR_6471 [mitochondria] → 9-carboxy-gamma-chromanol [mitochondria] + acetyl-CoA [mitochondria] + AMP [mitochondria] + 2 H+ [mitochondria] + H2O2 [mitochondria] + NADH [mitochondria] + PPi [mitochondria] | several | - | ECHS1 | -
(No9) | 4.6296e-05 prot_Q6PCB7 [extracellular] + pmet_HMR_6471 [mitochondria] → 9-carboxy-gamma-chromanol [mitochondria] + acetyl-CoA [mitochondria] + AMP [mitochondria] + 2 H+ [mitochondria] + H2O2 [mitochondria] + NADH [mitochondria] + PPi [mitochondria] | several | - | SLC27A1 | -
(No10) | 1.4172e-06 prot_P51659 [extracellular] + pmet_HMR_6471 [mitochondria] → 9-carboxy-gamma-chromanol [mitochondria] + acetyl-CoA [mitochondria] + AMP [mitochondria] + 2 H+ [mitochondria] + H2O2 [mitochondria] + NADH [mitochondria] + PPi [mitochondria] | several | - | HSD17B4 | -
(No11) | 1.8769e-05 prot_P55084 [extracellular] + pmet_HMR_6471 [mitochondria] → 9-carboxy-gamma-chromanol [mitochondria] + acetyl-CoA [mitochondria] + AMP [mitochondria] + 2 H+ [mitochondria] + H2O2 [mitochondria] + NADH [mitochondria] + PPi [mitochondria] | several | - | HADHB | -
(No12) | 1.5288e-07 prot_Q16836 [extracellular] + pmet_HMR_6471 [mitochondria] → 9-carboxy-gamma-chromanol [mitochondria] + acetyl-CoA [mitochondria] + AMP [mitochondria] + 2 H+ [mitochondria] + H2O2 [mitochondria] + NADH [mitochondria] + PPi [mitochondria] | several | - | HADH | -
(No13) | 0.0095785 prot_O14975 [extracellular] + pmet_HMR_6471 [mitochondria] → 9-carboxy-gamma-chromanol [mitochondria] + acetyl-CoA [mitochondria] + AMP [mitochondria] + 2 H+ [mitochondria] + H2O2 [mitochondria] + NADH [mitochondria] + PPi [mitochondria] | several | - | SLC27A2 | -
(No14) | 4.6296e-05 prot_Q5K4L6 [extracellular] + pmet_HMR_6471 [mitochondria] → 9-carboxy-gamma-chromanol [mitochondria] + acetyl-CoA [mitochondria] + AMP [mitochondria] + 2 H+ [mitochondria] + H2O2 [mitochondria] + NADH [mitochondria] + PPi [mitochondria] | several | - | SLC27A3 | -
(No15) | 4.6296e-05 prot_Q4L235 [extracellular] + pmet_HMR_6471 [mitochondria] → 9-carboxy-gamma-chromanol [mitochondria] + acetyl-CoA [mitochondria] + AMP [mitochondria] + 2 H+ [mitochondria] + H2O2 [mitochondria] + NADH [mitochondria] + PPi [mitochondria] | several | - | AASDH | -
(No16) | 12.8601 prot_Q15067 [extracellular] + pmet_HMR_6471 [mitochondria] → 9-carboxy-gamma-chromanol [mitochondria] + acetyl-CoA [mitochondria] + AMP [mitochondria] + 2 H+ [mitochondria] + H2O2 [mitochondria] + NADH [mitochondria] + PPi [mitochondria] | several | - | ACOX1 | -
(No17) | 4.6296e-05 prot_Q96CM8 [extracellular] + pmet_HMR_6471 [mitochondria] → 9-carboxy-gamma-chromanol [mitochondria] + acetyl-CoA [mitochondria] + AMP [mitochondria] + 2 H+ [mitochondria] + H2O2 [mitochondria] + NADH [mitochondria] + PPi [mitochondria] | several | - | ACSF2 | -
(No18) | 4.6296e-05 prot_Q6P1M0 [extracellular] + pmet_HMR_6471 [mitochondria] → 9-carboxy-gamma-chromanol [mitochondria] + acetyl-CoA [mitochondria] + AMP [mitochondria] + 2 H+ [mitochondria] + H2O2 [mitochondria] + NADH [mitochondria] + PPi [mitochondria] | several | - | SLC27A4 | -
(No19) | 1.8769e-05 prot_P42765 [extracellular] + pmet_HMR_6471 [mitochondria] → 9-carboxy-gamma-chromanol [mitochondria] + acetyl-CoA [mitochondria] + AMP [mitochondria] + 2 H+ [mitochondria] + H2O2 [mitochondria] + NADH [mitochondria] + PPi [mitochondria] | several | - | ACAA2 | -
(No20) | 4.6296e-05 prot_Q4G176 [extracellular] + pmet_HMR_6471 [mitochondria] → 9-carboxy-gamma-chromanol [mitochondria] + acetyl-CoA [mitochondria] + AMP [mitochondria] + 2 H+ [mitochondria] + H2O2 [mitochondria] + NADH [mitochondria] + PPi [mitochondria] | several | - | ACSF3 | -
(No21) | 8.4175e-07 prot_Q86TX2 [extracellular] + pmet_HMR_6471 [mitochondria] → 9-carboxy-gamma-chromanol [mitochondria] + acetyl-CoA [mitochondria] + AMP [mitochondria] + 2 H+ [mitochondria] + H2O2 [mitochondria] + NADH [mitochondria] + PPi [mitochondria] | several | - | ACOT1 | -
(No22) | 4.5612e-06 prot_Q9UHK6 [extracellular] + pmet_HMR_6471 [mitochondria] → 9-carboxy-gamma-chromanol [mitochondria] + acetyl-CoA [mitochondria] + AMP [mitochondria] + 2 H+ [mitochondria] + H2O2 [mitochondria] + NADH [mitochondria] + PPi [mitochondria] | several | - | AMACR | -
HMR_6482 | 13-carboxy-alpha-tocopherol + ATP + CoA + 2 H2O + NAD+ + O2 → 11-carboxy-alpha-chromanol + AMP + 2 H+ + H2O2 + NADH + PPi + propanoyl-CoA | mitochondria | - | - | -
(arm) | 11-carboxy-alpha-chromanol + ATP + CoA + 2 H2O + NAD+ + O2 → pmet_HMR_6484 | mitochondria | - | ACAA1 or HSD17B10 or HADHA or ACOX3 or ACOT7 or ACOT8 or ACOT2 or ECHS1 or SLC27A1 or HSD17B4 or HADHB or HADH or SLC27A2 or SLC27A3 or AASDH or ACOX1 or ACSF2 or SLC27A4 or ACAA2 or ACSF3 or ACOT1 or AMACR | -
(No1) | 1.8769e-05 prot_P09110 [extracellular] + pmet_HMR_6484 [mitochondria] → 9-carboxy-alpha-chromanol [mitochondria] + acetyl-CoA [mitochondria] + AMP [mitochondria] + 2 H+ [mitochondria] + H2O2 [mitochondria] + NADH [mitochondria] + PPi [mitochondria] | several | - | ACAA1 | -
(arm) | 9-carboxy-alpha-chromanol + ATP + CoA + 2 H2O + NAD+ + O2 → pmet_HMR_6486 | mitochondria | - | ACAA1 or HSD17B10 or HADHA or ACOX3 or ACOT7 or ACOT8 or ACOT2 or ECHS1 or SLC27A1 or HSD17B4 or HADHB or HADH or SLC27A2 or SLC27A3 or AASDH or ACOX1 or ACSF2 or SLC27A4 or ACAA2 or ACSF3 or ACOT1 or AMACR | -
(No1) | 1.8769e-05 prot_P09110 [extracellular] + pmet_HMR_6486 [mitochondria] → 7-carboxy-alpha-chromanol [mitochondria] + AMP [mitochondria] + 2 H+ [mitochondria] + H2O2 [mitochondria] + NADH [mitochondria] + PPi [mitochondria] + propanoyl-CoA [mitochondria] | several | - | ACAA1 | -
HMR_6488 | 7-carboxy-alpha-chromanol + ATP + CoA + 2 H2O + NAD+ + O2 → 5-carboxy-alpha-chromanol + acetyl-CoA + AMP + 2 H+ + H2O2 + NADH + PPi | mitochondria | - | - | -
(arm) | 5-carboxy-alpha-chromanol + ATP + CoA + 2 H2O + NAD+ + O2 → pmet_HMR_6436 | mitochondria | - | ACAA1 or HSD17B10 or HADHA or ACOX3 or ACOT7 or ACOT8 or ACOT2 or ECHS1 or SLC27A1 or HSD17B4 or HADHB or HADH or SLC27A2 or SLC27A3 or AASDH or ACOX1 or ACSF2 or SLC27A4 or ACAA2 or ACSF3 or ACOT1 or AMACR | -
(No1) | 1.8769e-05 prot_P09110 [extracellular] + pmet_HMR_6436 [mitochondria] → 3-carboxy-alpha-chromanol [mitochondria] + AMP [mitochondria] + 2 H+ [mitochondria] + H2O2 [mitochondria] + NADH [mitochondria] + PPi [mitochondria] + propanoyl-CoA [mitochondria] | several | - | ACAA1 | -
(No2) | 1.5288e-07 prot_Q99714 [extracellular] + pmet_HMR_6436 [mitochondria] → 3-carboxy-alpha-chromanol [mitochondria] + AMP [mitochondria] + 2 H+ [mitochondria] + H2O2 [mitochondria] + NADH [mitochondria] + PPi [mitochondria] + propanoyl-CoA [mitochondria] | several | - | HSD17B10 | -
(No3) | 2.3837e-06 prot_P40939 [extracellular] + pmet_HMR_6436 [mitochondria] → 3-carboxy-alpha-chromanol [mitochondria] + AMP [mitochondria] + 2 H+ [mitochondria] + H2O2 [mitochondria] + NADH [mitochondria] + PPi [mitochondria] + propanoyl-CoA [mitochondria] | several | - | HADHA | -
(No4) | 12.8601 prot_O15254 [extracellular] + pmet_HMR_6436 [mitochondria] → 3-carboxy-alpha-chromanol [mitochondria] + AMP [mitochondria] + 2 H+ [mitochondria] + H2O2 [mitochondria] + NADH [mitochondria] + PPi [mitochondria] + propanoyl-CoA [mitochondria] | several | - | ACOX3 | -
(No5) | 8.4175e-07 prot_O00154 [extracellular] + pmet_HMR_6436 [mitochondria] → 3-carboxy-alpha-chromanol [mitochondria] + AMP [mitochondria] + 2 H+ [mitochondria] + H2O2 [mitochondria] + NADH [mitochondria] + PPi [mitochondria] + propanoyl-CoA [mitochondria] | several | - | ACOT7 | -
(No6) | 1.5964e-07 prot_O14734 [extracellular] + pmet_HMR_6436 [mitochondria] → 3-carboxy-alpha-chromanol [mitochondria] + AMP [mitochondria] + 2 H+ [mitochondria] + H2O2 [mitochondria] + NADH [mitochondria] + PPi [mitochondria] + propanoyl-CoA [mitochondria] | several | - | ACOT8 | -
(No7) | 8.4175e-07 prot_P49753 [extracellular] + pmet_HMR_6436 [mitochondria] → 3-carboxy-alpha-chromanol [mitochondria] + AMP [mitochondria] + 2 H+ [mitochondria] + H2O2 [mitochondria] + NADH [mitochondria] + PPi [mitochondria] + propanoyl-CoA [mitochondria] | several | - | ACOT2 | -
(No8) | 4.9017e-08 prot_P30084 [extracellular] + pmet_HMR_6436 [mitochondria] → 3-carboxy-alpha-chromanol [mitochondria] + AMP [mitochondria] + 2 H+ [mitochondria] + H2O2 [mitochondria] + NADH [mitochondria] + PPi [mitochondria] + propanoyl-CoA [mitochondria] | several | - | ECHS1 | -
(No9) | 4.6296e-05 prot_Q6PCB7 [extracellular] + pmet_HMR_6436 [mitochondria] → 3-carboxy-alpha-chromanol [mitochondria] + AMP [mitochondria] + 2 H+ [mitochondria] + H2O2 [mitochondria] + NADH [mitochondria] + PPi [mitochondria] + propanoyl-CoA [mitochondria] | several | - | SLC27A1 | -
(No10) | 1.4172e-06 prot_P51659 [extracellular] + pmet_HMR_6436 [mitochondria] → 3-carboxy-alpha-chromanol [mitochondria] + AMP [mitochondria] + 2 H+ [mitochondria] + H2O2 [mitochondria] + NADH [mitochondria] + PPi [mitochondria] + propanoyl-CoA [mitochondria] | several | - | HSD17B4 | -
(No11) | 1.8769e-05 prot_P55084 [extracellular] + pmet_HMR_6436 [mitochondria] → 3-carboxy-alpha-chromanol [mitochondria] + AMP [mitochondria] + 2 H+ [mitochondria] + H2O2 [mitochondria] + NADH [mitochondria] + PPi [mitochondria] + propanoyl-CoA [mitochondria] | several | - | HADHB | -
(No12) | 1.5288e-07 prot_Q16836 [extracellular] + pmet_HMR_6436 [mitochondria] → 3-carboxy-alpha-chromanol [mitochondria] + AMP [mitochondria] + 2 H+ [mitochondria] + H2O2 [mitochondria] + NADH [mitochondria] + PPi [mitochondria] + propanoyl-CoA [mitochondria] | several | - | HADH | -
(No13) | 0.0095785 prot_O14975 [extracellular] + pmet_HMR_6436 [mitochondria] → 3-carboxy-alpha-chromanol [mitochondria] + AMP [mitochondria] + 2 H+ [mitochondria] + H2O2 [mitochondria] + NADH [mitochondria] + PPi [mitochondria] + propanoyl-CoA [mitochondria] | several | - | SLC27A2 | -
(No14) | 4.6296e-05 prot_Q5K4L6 [extracellular] + pmet_HMR_6436 [mitochondria] → 3-carboxy-alpha-chromanol [mitochondria] + AMP [mitochondria] + 2 H+ [mitochondria] + H2O2 [mitochondria] + NADH [mitochondria] + PPi [mitochondria] + propanoyl-CoA [mitochondria] | several | - | SLC27A3 | -
(No15) | 4.6296e-05 prot_Q4L235 [extracellular] + pmet_HMR_6436 [mitochondria] → 3-carboxy-alpha-chromanol [mitochondria] + AMP [mitochondria] + 2 H+ [mitochondria] + H2O2 [mitochondria] + NADH [mitochondria] + PPi [mitochondria] + propanoyl-CoA [mitochondria] | several | - | AASDH | -
(No16) | 12.8601 prot_Q15067 [extracellular] + pmet_HMR_6436 [mitochondria] → 3-carboxy-alpha-chromanol [mitochondria] + AMP [mitochondria] + 2 H+ [mitochondria] + H2O2 [mitochondria] + NADH [mitochondria] + PPi [mitochondria] + propanoyl-CoA [mitochondria] | several | - | ACOX1 | -
(No17) | 4.6296e-05 prot_Q96CM8 [extracellular] + pmet_HMR_6436 [mitochondria] → 3-carboxy-alpha-chromanol [mitochondria] + AMP [mitochondria] + 2 H+ [mitochondria] + H2O2 [mitochondria] + NADH [mitochondria] + PPi [mitochondria] + propanoyl-CoA [mitochondria] | several | - | ACSF2 | -
(No18) | 4.6296e-05 prot_Q6P1M0 [extracellular] + pmet_HMR_6436 [mitochondria] → 3-carboxy-alpha-chromanol [mitochondria] + AMP [mitochondria] + 2 H+ [mitochondria] + H2O2 [mitochondria] + NADH [mitochondria] + PPi [mitochondria] + propanoyl-CoA [mitochondria] | several | - | SLC27A4 | -
(No19) | 1.8769e-05 prot_P42765 [extracellular] + pmet_HMR_6436 [mitochondria] → 3-carboxy-alpha-chromanol [mitochondria] + AMP [mitochondria] + 2 H+ [mitochondria] + H2O2 [mitochondria] + NADH [mitochondria] + PPi [mitochondria] + propanoyl-CoA [mitochondria] | several | - | ACAA2 | -
(No20) | 4.6296e-05 prot_Q4G176 [extracellular] + pmet_HMR_6436 [mitochondria] → 3-carboxy-alpha-chromanol [mitochondria] + AMP [mitochondria] + 2 H+ [mitochondria] + H2O2 [mitochondria] + NADH [mitochondria] + PPi [mitochondria] + propanoyl-CoA [mitochondria] | several | - | ACSF3 | -
(No21) | 8.4175e-07 prot_Q86TX2 [extracellular] + pmet_HMR_6436 [mitochondria] → 3-carboxy-alpha-chromanol [mitochondria] + AMP [mitochondria] + 2 H+ [mitochondria] + H2O2 [mitochondria] + NADH [mitochondria] + PPi [mitochondria] + propanoyl-CoA [mitochondria] | several | - | ACOT1 | -
(No22) | 4.5612e-06 prot_Q9UHK6 [extracellular] + pmet_HMR_6436 [mitochondria] → 3-carboxy-alpha-chromanol [mitochondria] + AMP [mitochondria] + 2 H+ [mitochondria] + H2O2 [mitochondria] + NADH [mitochondria] + PPi [mitochondria] + propanoyl-CoA [mitochondria] | several | - | AMACR | -
(No2) | 1.5288e-07 prot_Q99714 [extracellular] + pmet_HMR_6486 [mitochondria] → 7-carboxy-alpha-chromanol [mitochondria] + AMP [mitochondria] + 2 H+ [mitochondria] + H2O2 [mitochondria] + NADH [mitochondria] + PPi [mitochondria] + propanoyl-CoA [mitochondria] | several | - | HSD17B10 | -
(No3) | 2.3837e-06 prot_P40939 [extracellular] + pmet_HMR_6486 [mitochondria] → 7-carboxy-alpha-chromanol [mitochondria] + AMP [mitochondria] + 2 H+ [mitochondria] + H2O2 [mitochondria] + NADH [mitochondria] + PPi [mitochondria] + propanoyl-CoA [mitochondria] | several | - | HADHA | -
(No4) | 12.8601 prot_O15254 [extracellular] + pmet_HMR_6486 [mitochondria] → 7-carboxy-alpha-chromanol [mitochondria] + AMP [mitochondria] + 2 H+ [mitochondria] + H2O2 [mitochondria] + NADH [mitochondria] + PPi [mitochondria] + propanoyl-CoA [mitochondria] | several | - | ACOX3 | -
(No5) | 8.4175e-07 prot_O00154 [extracellular] + pmet_HMR_6486 [mitochondria] → 7-carboxy-alpha-chromanol [mitochondria] + AMP [mitochondria] + 2 H+ [mitochondria] + H2O2 [mitochondria] + NADH [mitochondria] + PPi [mitochondria] + propanoyl-CoA [mitochondria] | several | - | ACOT7 | -
(No6) | 1.5964e-07 prot_O14734 [extracellular] + pmet_HMR_6486 [mitochondria] → 7-carboxy-alpha-chromanol [mitochondria] + AMP [mitochondria] + 2 H+ [mitochondria] + H2O2 [mitochondria] + NADH [mitochondria] + PPi [mitochondria] + propanoyl-CoA [mitochondria] | several | - | ACOT8 | -
(No7) | 8.4175e-07 prot_P49753 [extracellular] + pmet_HMR_6486 [mitochondria] → 7-carboxy-alpha-chromanol [mitochondria] + AMP [mitochondria] + 2 H+ [mitochondria] + H2O2 [mitochondria] + NADH [mitochondria] + PPi [mitochondria] + propanoyl-CoA [mitochondria] | several | - | ACOT2 | -
(No8) | 4.9017e-08 prot_P30084 [extracellular] + pmet_HMR_6486 [mitochondria] → 7-carboxy-alpha-chromanol [mitochondria] + AMP [mitochondria] + 2 H+ [mitochondria] + H2O2 [mitochondria] + NADH [mitochondria] + PPi [mitochondria] + propanoyl-CoA [mitochondria] | several | - | ECHS1 | -
(No9) | 4.6296e-05 prot_Q6PCB7 [extracellular] + pmet_HMR_6486 [mitochondria] → 7-carboxy-alpha-chromanol [mitochondria] + AMP [mitochondria] + 2 H+ [mitochondria] + H2O2 [mitochondria] + NADH [mitochondria] + PPi [mitochondria] + propanoyl-CoA [mitochondria] | several | - | SLC27A1 | -
(No10) | 1.4172e-06 prot_P51659 [extracellular] + pmet_HMR_6486 [mitochondria] → 7-carboxy-alpha-chromanol [mitochondria] + AMP [mitochondria] + 2 H+ [mitochondria] + H2O2 [mitochondria] + NADH [mitochondria] + PPi [mitochondria] + propanoyl-CoA [mitochondria] | several | - | HSD17B4 | -
(No11) | 1.8769e-05 prot_P55084 [extracellular] + pmet_HMR_6486 [mitochondria] → 7-carboxy-alpha-chromanol [mitochondria] + AMP [mitochondria] + 2 H+ [mitochondria] + H2O2 [mitochondria] + NADH [mitochondria] + PPi [mitochondria] + propanoyl-CoA [mitochondria] | several | - | HADHB | -
(No12) | 1.5288e-07 prot_Q16836 [extracellular] + pmet_HMR_6486 [mitochondria] → 7-carboxy-alpha-chromanol [mitochondria] + AMP [mitochondria] + 2 H+ [mitochondria] + H2O2 [mitochondria] + NADH [mitochondria] + PPi [mitochondria] + propanoyl-CoA [mitochondria] | several | - | HADH | -
(No13) | 0.0095785 prot_O14975 [extracellular] + pmet_HMR_6486 [mitochondria] → 7-carboxy-alpha-chromanol [mitochondria] + AMP [mitochondria] + 2 H+ [mitochondria] + H2O2 [mitochondria] + NADH [mitochondria] + PPi [mitochondria] + propanoyl-CoA [mitochondria] | several | - | SLC27A2 | -
(No14) | 4.6296e-05 prot_Q5K4L6 [extracellular] + pmet_HMR_6486 [mitochondria] → 7-carboxy-alpha-chromanol [mitochondria] + AMP [mitochondria] + 2 H+ [mitochondria] + H2O2 [mitochondria] + NADH [mitochondria] + PPi [mitochondria] + propanoyl-CoA [mitochondria] | several | - | SLC27A3 | -
(No15) | 4.6296e-05 prot_Q4L235 [extracellular] + pmet_HMR_6486 [mitochondria] → 7-carboxy-alpha-chromanol [mitochondria] + AMP [mitochondria] + 2 H+ [mitochondria] + H2O2 [mitochondria] + NADH [mitochondria] + PPi [mitochondria] + propanoyl-CoA [mitochondria] | several | - | AASDH | -
(No16) | 12.8601 prot_Q15067 [extracellular] + pmet_HMR_6486 [mitochondria] → 7-carboxy-alpha-chromanol [mitochondria] + AMP [mitochondria] + 2 H+ [mitochondria] + H2O2 [mitochondria] + NADH [mitochondria] + PPi [mitochondria] + propanoyl-CoA [mitochondria] | several | - | ACOX1 | -
(No17) | 4.6296e-05 prot_Q96CM8 [extracellular] + pmet_HMR_6486 [mitochondria] → 7-carboxy-alpha-chromanol [mitochondria] + AMP [mitochondria] + 2 H+ [mitochondria] + H2O2 [mitochondria] + NADH [mitochondria] + PPi [mitochondria] + propanoyl-CoA [mitochondria] | several | - | ACSF2 | -
(No18) | 4.6296e-05 prot_Q6P1M0 [extracellular] + pmet_HMR_6486 [mitochondria] → 7-carboxy-alpha-chromanol [mitochondria] + AMP [mitochondria] + 2 H+ [mitochondria] + H2O2 [mitochondria] + NADH [mitochondria] + PPi [mitochondria] + propanoyl-CoA [mitochondria] | several | - | SLC27A4 | -
(No19) | 1.8769e-05 prot_P42765 [extracellular] + pmet_HMR_6486 [mitochondria] → 7-carboxy-alpha-chromanol [mitochondria] + AMP [mitochondria] + 2 H+ [mitochondria] + H2O2 [mitochondria] + NADH [mitochondria] + PPi [mitochondria] + propanoyl-CoA [mitochondria] | several | - | ACAA2 | -
(No20) | 4.6296e-05 prot_Q4G176 [extracellular] + pmet_HMR_6486 [mitochondria] → 7-carboxy-alpha-chromanol [mitochondria] + AMP [mitochondria] + 2 H+ [mitochondria] + H2O2 [mitochondria] + NADH [mitochondria] + PPi [mitochondria] + propanoyl-CoA [mitochondria] | several | - | ACSF3 | -

Subsystem: Vitamin E metabolism